# beta-Alanine Metabolism (SMP0438801)

Organism: Helicobacter canadensis MIT 98-5491
Category: Metabolite Pathway / Metabolic
Propagated by homology from SMP0000915

## Description
Beta-Alanine metabolism starts as a product of aspartate metabolism. Aspartate is decarboxylated by aspartate 1-decarboxylase, releasing carbon dioxide and beta-alanine. Beta-Alanine is then metabolized through a pantothenate synthease resulting in pantothenic acid. Pantothenic acid then undergoes phosphorylation through an ATP-driven pantothenate kinase, resulting in D-4-phosphopantothenate. Pantothenate, vitamin B5, is a precursor for synthesis of 4'-phosphopantetheine moiety of coenzyme A and acyl carrier protein. Plants and microorganisms can synthesize pantothenate de novo, but animals must obtain it from diet. Enzymes of beta-alanine metabolism are targets for anti-microbial drugs.